Transport [c, e] in Saccharomyces cerevisiae S288C (part 2 of 2)
Subsystem of The Consensus Genome-Scale Metabolic Model of Yeast (hongzhonglu/digital_cell_course), a genome-scale metabolic model of Saccharomyces cerevisiae S288C. It holds 210 reactions and 89 genes.

- H+ [extracellular] + cytidine 2'-phosphate [extracellular] ⇌ H+ [cytoplasm] + cytidine 2'-phosphate [cytoplasm]. Cytidine- 2'- Monophosphate transport in via proton symport, no gene assigned. added after the Biolog update (PR #149); seed:rxn05724;cytidine 2'-phosphate_P Source
- H+ [extracellular] + 2',3'-cyclic UMP [extracellular] ⇌ H+ [cytoplasm] + 2',3'-cyclic UMP [cytoplasm]. 2',3'-Cyclic UMP transport in via proton symport, no gene assigned. added after the Biolog update (PR #149); seed:rxn11402;2',3'-cyclic UMP_P Source
- H+ [extracellular] + 3-sulfino-L-alanine [extracellular] ⇌ H+ [cytoplasm] + 3-sulfino-L-alanine [cytoplasm]. 3-Sulfino-L-alanine transport via proton antiport, no gene assigned. added after the Biolog update (PR #149); seed:rxn12567;3-sulfino-L-alanine_S Source
- 3'-AMP [extracellular] ⇌ 3'-AMP [cytoplasm]. 3AMP transport via diffusion (extracellular to periplasm), no gene assigned. added after the Biolog update (PR #149); seed:rxn07973;3'-AMP_P Source
- H+ [extracellular] + 6-O-alpha-D-glucopyranosyl-D-fructofuranose [extracellular] ⇌ H+ [cytoplasm] + 6-O-alpha-D-glucopyranosyl-D-fructofuranose [cytoplasm]. Palatinose transport in via proton symport, no gene assigned. added after the Biolog update (PR #149); seed:rxn05629;6-O-alpha-D-glucopyranosyl-D-fructofuranose_C Source
- H+ [extracellular] + N-acetyl-L-cysteine [extracellular] ⇌ H+ [cytoplasm] + N-acetyl-L-cysteine [cytoplasm]. Acetylcysteine transport via proton symport, no gene assigned. added after the Biolog update (PR #149); seed:rxn12528;N-acetyl-L-cysteine_S Source
- tetrathionate [extracellular] ⇌ tetrathionate [cytoplasm]. etrathionate transport via diffusion, no gene assigned. added after the Biolog update (PR #149); bigg:TETtex;tetrathionate_S Source
- H+ [extracellular] + 5-dehydro-D-gluconate [extracellular] ⇌ H+ [cytoplasm] + 5-dehydro-D-gluconate [cytoplasm]. 5-Dehydro-D-gluconate transport via proton symport, no gene assigned. added after the Biolog update (PR #149); rhea:28819;5-dehydro-D-gluconate_C Source
- H+ [extracellular] + Ala-Asp [extracellular] ⇌ H+ [cytoplasm] + Ala-Asp [cytoplasm]. ala-L-asp-L transport via proton symport, encoded by DAL5 [YJR152W] or PTR2 [YKR093W]. added after the Biolog update (PR #149); seed:rxn12628;Ala-Asp_N Source
- H+ [extracellular] + 2',3'-cyclic CMP [extracellular] ⇌ H+ [cytoplasm] + 2',3'-cyclic CMP [cytoplasm]. 2',3'-Cyclic CMP transport in via proton symport, no gene assigned. added after the Biolog update (PR #149); seed:rxn11401;2',3'-cyclic CMP_P Source
- methanol [cytoplasm] → methanol [extracellular]. Methanol diffusion, no gene assigned. added after the Biolog update (PR #149); rhea:34871;methyl alpha-D-glucopyranoside_C Source
- H+ [extracellular] + methyl alpha-D-glucopyranoside [extracellular] ⇌ H+ [cytoplasm] + methyl alpha-D-glucopyranoside [cytoplasm]. alpha-Methyl-D-glucoside transport via proton symport, no gene assigned. added after the Biolog update (PR #149); seed:rxn12524;methyl alpha-D-glucopyranoside_C Source | MetaNetX ID curated (PR #220)
- D-tagatose [extracellular] ⇌ D-tagatose [cytoplasm]. D-tagatose uptake via diffusion, encoded by HXT15 [YDL245C] or HXT7 [YDR342C] or HXT6 [YDR343C] or HXT3 [YDR345C] or HXT13 [YEL069C] or HXT10 [YFL011W] or HXT4 [YHR092C] or HXT1 [YHR094C] or HXT5 [YHR096C] or HXT8 [YJL214W] or HXT9 [YJL219W] or HXT16 [YJR158W] or HXT2 [YMR011W] or HXT17 [YNR072W] or HXT11 [YOL156W]. added after the Biolog update (PR #149); D-tagatose_C Source
- H+ [extracellular] + Ala-Gln [extracellular] ⇌ H+ [cytoplasm] + Ala-Gln [cytoplasm]. Ala-Gln transport via proton symport, encoded by DAL5 [YJR152W] or PTR2 [YKR093W]. added after the Biolog update (PR #149); seed:rxn12568;Ala-Gln_N Source
- H+ [extracellular] + Ala-Thr [extracellular] ⇌ H+ [cytoplasm] + Ala-Thr [cytoplasm]. Ala-Thr transport via proton symport (extracellular to cytosol), encoded by DAL5 [YJR152W] or PTR2 [YKR093W]. added after the Biolog update (PR #149); Ala-Thr_N Source
- H+ [extracellular] + Gly-Asn [extracellular] ⇌ H+ [cytoplasm] + Gly-Asn [cytoplasm]. Gly-Asn transport via proton symport (extracellular to cytosol), encoded by DAL5 [YJR152W] or PTR2 [YKR093W]. added after the Biolog update (PR #149); Gly-Asn_N Source
- glycerol 1-phosphate [extracellular] ⇌ glycerol 1-phosphate [cytoplasm]. glycerol 1-phosphate transport, no gene assigned. added after the Biolog update (PR #149); glycerol 1-phosphate_P Source
- H+ [extracellular] + O-phosphonatooxy-D-serine(2-) [extracellular] ⇌ H+ [cytoplasm] + O-phosphonatooxy-D-serine(2-) [cytoplasm]. D-O-Phosphoserine transport in/out via proton symport, no gene assigned. added after the Biolog update (PR #149); seed:rxn05639;O-phosphonatooxy-D-serine(2-)_P Source
- H+ [extracellular] + Ala-Glu [extracellular] ⇌ H+ [cytoplasm] + Ala-Glu [cytoplasm]. L-alanyl-L-glutamate transport in via proton symport, encoded by DAL5 [YJR152W] or PTR2 [YKR093W]. added after the Biolog update (PR #149); rhea:35131;Ala-Glu_N Source
- H+ [extracellular] + L-cysteate [extracellular] ⇌ H+ [cytoplasm] + L-cysteate [cytoplasm]. L-Cysteate transport via proton symport, no gene assigned. added after the Biolog update (PR #149); seed:rxn12602;L-cysteate_S Source
- H+ [extracellular] + 2-hydroxyethane-1-sulfonate [extracellular] ⇌ H+ [cytoplasm] + 2-hydroxyethane-1-sulfonate [cytoplasm]. 2-Hydroxyethanesulfonate transport via proton symport, no gene assigned. added after the Biolog update (PR #149); seed:rxn12535;2-hydroxyethane-1-sulfonate_S Source
- H+ [extracellular] + 3-oxalomalate(3-) [extracellular] ⇌ H+ [cytoplasm] + 3-oxalomalate(3-) [cytoplasm]. 3-Oxalomalate transport via proton symport, no gene assigned. added after the Biolog update (PR #149); seed:rxn12545;3-oxalomalate(3-)_C Source
- H+ [extracellular] + Gly-Gln [extracellular] ⇌ H+ [cytoplasm] + Gly-Gln [cytoplasm]. Gly-Gln transport via proton symport, encoded by DAL5 [YJR152W] or PTR2 [YKR093W]. added after the Biolog update (PR #149); seed:rxn12555;Gly-Gln_N Source
- H+ [extracellular] + N(alpha)-acetyl-L-methionine [extracellular] ⇌ H+ [cytoplasm] + N(alpha)-acetyl-L-methionine [cytoplasm]. N-Acetylmethionine transport via proton symport, no gene assigned. added after the Biolog update (PR #149); seed:rxn12570;N(alpha)-acetyl-L-methionine_S Source
- H+ [extracellular] + O(4)-phospho-L-tyrosine [extracellular] ⇌ H+ [cytoplasm] + O(4)-phospho-L-tyrosine [cytoplasm]. Phosphotyrosine transport via proton symport, no gene assigned. added after the Biolog update (PR #149); seed:rxn12580;O(4)-phospho-L-tyrosine_P Source
- H+ [extracellular] + Ala-His [extracellular] ⇌ H+ [cytoplasm] + Ala-His [cytoplasm]. Ala-His transport via proton symport, encoded by DAL5 [YJR152W] or PTR2 [YKR093W]. added after the Biolog update (PR #149); seed:rxn12594;Ala-His_N Source
- thymidine 3'-monophosphate [extracellular] ⇌ thymidine 3'-monophosphate [cytoplasm]. thymidine 3-monophosphate transport, no gene assigned. added after the Biolog update (PR #149); thymidine 3'-monophosphate_P Source
- thymidine 5'-monophosphate [extracellular] ⇌ thymidine 5'-monophosphate [cytoplasm]. thymidine 5-monophosphate transport, no gene assigned. added after the Biolog update (PR #149); thymidine 5'-monophosphate_P Source
- H+ [extracellular] + Gly-Glu [extracellular] ⇌ H+ [cytoplasm] + Gly-Glu [cytoplasm]. Gly-Glu transport via proton symport (extracellular to cytosol), encoded by DAL5 [YJR152W] or PTR2 [YKR093W]. added after the Biolog update (PR #149); Gly-Glu_N Source
- 2',3'-cyclic GMP [extracellular] ⇌ 2',3'-cyclic GMP [cytoplasm]. 23cGMP transport via diffusion (extracellular to periplasm), no gene assigned. added after the Biolog update (PR #149); seed:rxn07927;2',3'-cyclic GMP_P Source
- H+ [extracellular] + 2-phospho-D-glyceric acid [extracellular] ⇌ 2-phospho-D-glyceric acid [cytoplasm] + H+ [cytoplasm]. D-Glycerate 2-phosphate transport in/out via proton symport, no gene assigned. added after the Biolog update (PR #149); seed:rxn05474;2-phospho-D-glyceric acid_P Source
- H+ [extracellular] + 3-phosphonato-D-glycerate(3-) [extracellular] ⇌ 3-phosphonato-D-glycerate(3-) [cytoplasm] + H+ [cytoplasm]. 3-Phospho-D-glycerate transport in/out via proton symport, no gene assigned. added after the Biolog update (PR #149); seed:rxn05479;3-phosphonato-D-glycerate(3-)_P Source
- D-glucose 1-phosphate [extracellular] ⇌ D-glucose 1-phosphate [cytoplasm]. D-glucose 1-phosphate transport via diffusion, no gene assigned. added after the Biolog update (PR #149); seed:rxn08545;D-glucose 1-phosphate_P Source
- carbamoyl phosphate [extracellular] ⇌ carbamoyl phosphate [cytoplasm]. carbamoyl phosphate nuclear transport via diffusion, no gene assigned. added after the Biolog update (PR #149); seed:rxn09823;carbamoyl phosphate_P Source
- H+ [extracellular] + Met-Ala [extracellular] ⇌ H+ [cytoplasm] + Met-Ala [cytoplasm]. Met-Ala transport via proton symport (extracellular to cytosol), encoded by DAL5 [YJR152W] or PTR2 [YKR093W]. added after the Biolog update (PR #149); Met-Ala_N Source
- H+ [extracellular] + 3-phospho-serine [extracellular] ⇌ 3-phospho-serine [cytoplasm] + H+ [cytoplasm]. O-Phospho-L-serine transport in via proton symport, no gene assigned. added after the Biolog update (PR #149); seed:rxn05640;3-phospho-serine_P Source
- H+ [extracellular] + GMP [extracellular] ⇌ GMP [cytoplasm] + H+ [cytoplasm]. GMP transport via proton symport, no gene assigned. added after the Biolog update (PR #149); seed:rxn05471;GMP_P Source
- myo-inositol hexakisphosphate [extracellular] ⇌ myo-inositol hexakisphosphate [cytoplasm]. myo-inositol phosphate transport via diffusion (extracellular to periplasm), no gene assigned. added after the Biolog update (PR #149); seed:rxn08925;myo-inositol hexakisphosphate_P Source
- D-glucose 6-phosphate [extracellular] ⇌ D-glucose 6-phosphate [cytoplasm]. D-glucose 6-phosphate transport, no gene assigned. added after the Biolog update (PR #149); bigg:G6Ptex;D-glucose 6-phosphate_P Source | MetaNetX ID curated (PR #220)
- UMP [extracellular] ⇌ UMP [cytoplasm]. UMP transport, no gene assigned. added after the Biolog update (PR #149); rhea:27926;UMP_P Source
- H+ [extracellular] + phosphoenolpyruvate [extracellular] ⇌ H+ [cytoplasm] + phosphoenolpyruvate [cytoplasm]. Phosphoenolpyruvate transport in via proton symport, no gene assigned. added after the Biolog update (PR #149); seed:rxn05630;phosphoenolpyruvate_P Source
- D-mannose 6-phosphate [extracellular] ⇌ D-mannose 6-phosphate [cytoplasm]. Mannose 6-phosphate transport via diffusion (extracellular to periplasm), no gene assigned. added after the Biolog update (PR #149); seed:rxn08880;D-mannose 6-phosphate_P Source
- H+ [extracellular] + 6-phospho-D-gluconate [extracellular] ⇌ 6-phospho-D-gluconate [cytoplasm] + H+ [cytoplasm]. 6-Phospho-D-gluconate transport in/out via proton symport, no gene assigned. added after the Biolog update (PR #149); seed:rxn05482;6-phospho-D-gluconate_P Source
- H+ [extracellular] + D-mannose 1-phosphate [extracellular] ⇌ D-mannose 1-phosphate [cytoplasm] + H+ [cytoplasm]. MAN1P transport in/out via proton symport, no gene assigned. added after the Biolog update (PR #149); seed:rxn05609;D-mannose 1-phosphate_P Source
- 2 H+ [extracellular] + diphosphate [extracellular] ⇌ diphosphate [cytoplasm] + 2 H+ [cytoplasm]. Pyrophosphate transport in via proton symport, no gene assigned. added after the Biolog update (PR #149); seed:rxn11395;diphosphate_P Source
- choline phosphate [extracellular] ⇌ choline phosphate [cytoplasm]. Choline phosphate intracellular transport, no gene assigned. added after the Biolog update (PR #149); choline phosphate_P Source
- thiosulfate [extracellular] ⇌ thiosulfate [cytoplasm]. thiosulfate transport, no gene assigned. added after the Biolog update (PR #149); rhea:32807;thiosulfate_S Source
- H+ [extracellular] + AMP [extracellular] ⇌ AMP [cytoplasm] + H+ [cytoplasm]. AMP transport in/out via proton symport, no gene assigned. added after the Biolog update (PR #149); seed:rxn05497;AMP_P Source
- 2',3'-cyclic AMP [extracellular] ⇌ 2',3'-cyclic AMP [cytoplasm]. 23cAMP transport via diffusion (extracellular to periplasm), no gene assigned. added after the Biolog update (PR #149); seed:rxn07925;2',3'-cyclic AMP_P Source
- H+ [extracellular] + adenosine 2'-phosphate [extracellular] ⇌ adenosine 2'-phosphate [cytoplasm] + H+ [cytoplasm]. Adenosine- 2'-Monophosphate transport in via proton symport, no gene assigned. added after the Biolog update (PR #149); seed:rxn05721;CMP_P Source
- H+ [extracellular] + CMP [extracellular] ⇌ CMP [cytoplasm] + H+ [cytoplasm]. CMP transport in/out via proton symport, no gene assigned. added after the Biolog update (PR #149); seed:rxn05525;CMP_P Source
- D-Glucosamine [extracellular] ⇌ D-Glucosamine [cytoplasm]. D-glucosamine transport via diffusion (extracellular to periplasm), no gene assigned. added after the Biolog update (PR #149); seed:rxn08593;D-Glucosamine_C Source
- glycerone [extracellular] ⇌ glycerone [cytoplasm]. Dihydroxyacetone transport via facilitated diffusion, no gene assigned. added after the Biolog update (PR #149); seed:rxn05532;glycerone_C Source
- H+ [extracellular] + Ala-Leu [extracellular] ⇌ H+ [cytoplasm] + Ala-Leu [cytoplasm]. Ala-Leu transport via proton symport (extracellular to cytosol), encoded by DAL5 [YJR152W] or PTR2 [YKR093W]. added after the Biolog update (PR #149); Ala-Leu_N Source
- H+ [extracellular] + Ala-Gly [extracellular] ⇌ H+ [cytoplasm] + Ala-Gly [cytoplasm]. L-alanylglycine transport via proton antiport, encoded by DAL5 [YJR152W] or PTR2 [YKR093W]. added after the Biolog update (PR #149); seed:rxn12625;Ala-Gly_N Source
- N-acetyl-L-glutamate [extracellular] ⇌ N-acetyl-L-glutamate [cytoplasm]. N-acetyl-L-glutamate transport, no gene assigned. added after the Biolog update (PR #149); N-acetyl-L-glutamate_N Source
- H+ [extracellular] + lipoamide [extracellular] ⇌ H+ [cytoplasm] + lipoamide [cytoplasm]. Lipoamide transport via proton symport, no gene assigned. added after the Biolog update (PR #149); seed:rxn12577;lipoamide_S Source
- L-Methionine S-oxide [extracellular] ⇌ L-Methionine S-oxide [cytoplasm]. L-methionine S-oxide transport via diffusion (extracellular), no gene assigned. added after the Biolog update (PR #149); seed:rxn08915;L-Methionine S-oxide_S Source
- H+ [extracellular] + cysteamine [extracellular] ⇌ H+ [cytoplasm] + cysteamine [cytoplasm]. Cysteamine transport via proton antiport, no gene assigned. added after the Biolog update (PR #149); seed:rxn12622;cysteamine S-phosphate_P Source
- H+ [extracellular] + Ca(2+) [extracellular] ⇌ H+ [cytoplasm] + Ca(2+) [cytoplasm]. Ca(2+) transport, encoded by SMF1 [YOL122C]. added for BiomassUpdate (PR #174)
- chloride [extracellular] ⇌ chloride [cytoplasm]. chloride transport, encoded by BOR1 [YNL275W]. added for BiomassUpdate (PR #174)
- H+ [extracellular] + Cu2(+) [extracellular] ⇌ H+ [cytoplasm] + Cu2(+) [cytoplasm]. Cu2(+) transport, encoded by SMF1 [YOL122C]. added for BiomassUpdate (PR #174)
- H+ [extracellular] + Mn(2+) [extracellular] ⇌ H+ [cytoplasm] + Mn(2+) [cytoplasm]. Mn(2+) transport, encoded by ALR1 [YOL130W]. added for BiomassUpdate (PR #174)
- H+ [extracellular] + Zn(2+) [extracellular] ⇌ H+ [cytoplasm] + Zn(2+) [cytoplasm]. Zn(2+) transport, encoded by ZRT1 [YGL255W] or ZRT2 [YLR130C]. added for BiomassUpdate (PR #174)
- H+ [extracellular] + Mg(2+) [extracellular] ⇌ H+ [cytoplasm] + Mg(2+) [cytoplasm]. Mg(2+) transport, encoded by HIP1 [YGR191W] or ALR1 [YOL130W]. added for BiomassUpdate (PR #174)
- ethyl hexanoate [cytoplasm] ⇌ ethyl hexanoate [extracellular]. ethyl hexanoate transport, no gene assigned. added for FA ester pathways (PR #190)
- ethyl octanoate [cytoplasm] ⇌ ethyl octanoate [extracellular]. ethyl octanoate transport, no gene assigned. added for FA ester pathways (PR #190)
- ethyl butanoate [cytoplasm] ⇌ ethyl butanoate [extracellular]. ethyl butanoate transport, no gene assigned. added for FA ester pathways (PR #190)
- hexyl acetate [cytoplasm] → hexyl acetate [extracellular]. hexyl acetate transport, no gene assigned. added for FA ester pathways (PR #190)
- ethyl decanoate [cytoplasm] → ethyl decanoate [extracellular]. ethyl decanoate transport, no gene assigned. added for FA ester pathways (PR #190)
- propanal [cytoplasm] ⇌ propanal [extracellular]. propanal transport, cytosol, no gene assigned. added for FA ester pathways (PR #190)
- propanol [cytoplasm] ⇌ propanol [extracellular]. 1-propyl alcohol transport, cytosol, no gene assigned. added for FA ester pathways (PR #190)
- methional [cytoplasm] ⇌ methional [extracellular]. methional transport, cytosol, no gene assigned. added for FA ester pathways (PR #190)
- methionol [cytoplasm] ⇌ methionol [extracellular]. methionol transport, cytosol, no gene assigned. added for FA ester pathways (PR #190)
- (4-hydroxyphenyl)acetaldehyde [cytoplasm] ⇌ (4-hydroxyphenyl)acetaldehyde [extracellular]. (4-hydroxyphenyl)acetaldehyde transport, cytosol, no gene assigned. added for FA ester pathways (PR #190)
- tyrosol [cytoplasm] ⇌ tyrosol [extracellular]. tyrosol transport, cytosol, no gene assigned. added for FA ester pathways (PR #190)
- tyrosyl acetate [cytoplasm] → tyrosyl acetate [extracellular]. tyrosyl acetate transport, no gene assigned. added for FA ester pathways (PR #190)
- methionyl acetate [cytoplasm] → methionyl acetate [extracellular]. methionyl acetate transport, no gene assigned. added for FA ester pathways (PR #190)
- propyl acetate [cytoplasm] → propyl acetate [extracellular]. propyl acetate transport, no gene assigned. added for FA ester pathways (PR #190)
- ethyl (2S)-lactate [cytoplasm] ⇌ ethyl (2S)-lactate [extracellular]. ethyl-(2S)-lactate transport, no gene assigned. Volatile esters and polyphosphate curation (PR #337)
- ethyl (2R)-lactate [cytoplasm] ⇌ ethyl (2R)-lactate [extracellular]. ethyl-(2R)-lactate transport, no gene assigned. Volatile esters and polyphosphate curation (PR #337)
- diethyl succinate [cytoplasm] ⇌ diethyl succinate [extracellular]. diethyl-succinate transport, no gene assigned. Volatile esters and polyphosphate curation (PR #337)
- monoethyl succinate [cytoplasm] ⇌ monoethyl succinate [extracellular]. monoethyl-succinate transport, no gene assigned. Volatile esters and polyphosphate curation (PR #337)
- ethyl benzoate [cytoplasm] ⇌ ethyl benzoate [extracellular]. ethyl-benzoate transport, no gene assigned. Volatile esters and polyphosphate curation (PR #337)
- ethyl pyruvate [cytoplasm] ⇌ ethyl pyruvate [extracellular]. ethyl-pyruvate transport, no gene assigned. Volatile esters and polyphosphate curation (PR #337)
- benzyl acetate [cytoplasm] ⇌ benzyl acetate [extracellular]. benzyl-acetate transport, no gene assigned. Volatile esters and polyphosphate curation (PR #337)
- ethyl isobutyrate [cytoplasm] ⇌ ethyl isobutyrate [extracellular]. ethyl-isobutyrate transport, no gene assigned. Volatile esters and polyphosphate curation (PR #337)
- ethyl 2-methylbutyrate [cytoplasm] ⇌ ethyl 2-methylbutyrate [extracellular]. ethyl-2-methylbutyrate transport, no gene assigned. Volatile esters and polyphosphate curation (PR #337)
- choline [extracellular] + H+ [extracellular] → choline [cytoplasm] + H+ [cytoplasm]. choline transport, encoded by HNM1 [YGL077C].
- choline [cytoplasm] ⇌ choline [extracellular]. Protein PNS1 (pH nine-sensitive protein 1), encoded by PNS1 [YOR161C]. added after new annotation (PR #142)